One subsystem of YK0002 (franciscozorrilla/melanie_screen_GEMs), a genome-scale metabolic model of an organism or community that the file does not name: 3 reactions and 5 genes.
The model file names no subsystems; reactions are grouped by the subsystem or pathway that their identifiers have in BiGG, VMH, KEGG or MetaCyc, so a group may be only a fragment of its pathway.

reaction | equation | compartment | EC | gene rule | PMID
Alcohol dehydrogenase  glycerol  NADP | D-Glyceraldehyde + H+ + NADPH => Glycerol + NADP+ | cytosol | 1.1.1.72 | NZ_CP030105_1_2040 or NZ_CP030105_1_2379 | -
Dihydroxyacetone kinase | ATP + Dihydroxyacetone => ADP + Dihydroxyacetone phosphate + H+ | cytosol | 2.7.1.29 | NZ_CP030105_1_2811 or NZ_CP030105_1_543 | -
D-Glyceraldehyde dehydrogenase | D-Glyceraldehyde + H2O + NAD+ => (R)-Glycerate + 2 H+ + NADH | cytosol | 1.2.1.3 | NZ_CP030105_1_2712 | -

Genes: NZ_CP030105_1_2040, NZ_CP030105_1_2379, NZ_CP030105_1_2811, NZ_CP030105_1_543, NZ_CP030105_1_2712

Subsystem: Glycerolipid metabolism